Ascorbate and aldarate metabolism - Paraburkholderia sp. PGU19
KEGG pathway papg00053
Organism: Paraburkholderia sp. PGU19 (Prokaryotes > Bacteria > Betaproteobacteria > Burkholderiales)
Projected from a reference pathway through KEGG orthologs, so not all of it need apply to this organism.
Only part of this genome's gene assignments is listed here.
Class: Metabolism > Carbohydrate metabolism

Reactions
  UDP-glucose => UDP-glucuronate. UDP-glucose + H2O + 2 NAD+ <=> UDP-glucuronate + 2 NADH + 2 H+ (R00286, EC 1.1.1.22). Catalysed by UDPglucose 6-dehydrogenase: udg_1 (PPGU19_009030), udg2 (PPGU19_017740), udg_2 (PPGU19_039690).
  L-Gulonate <=> L-Gulono-1,4-lactone. L-Gulono-1,4-lactone + H2O <=> L-Gulonate (R02933, EC 3.1.1.17). Catalysed by gluconolactonase: PPGU19_051270.
  D-Galactarate <=> 5-Dehydro-4-deoxy-D-glucarate. D-Galactarate <=> 5-Dehydro-4-deoxy-D-glucarate + H2O (R05608, EC 4.2.1.42). Catalysed by galactarate dehydratase: garD_1 (PPGU19_049400).
